One subsystem of EMBL GEMs Chlorobium phaeobacteroides BS1, a genome-scale metabolic model of Chlorobium phaeobacteroides BS1: 11 reactions and 12 genes.
The model file names no subsystems; reactions are grouped by the subsystem or pathway that their identifiers have in BiGG, VMH, KEGG or MetaCyc, so a group may be only a fragment of its pathway.

1. Calcium transport via ABC system, EC 3.6.3.8
   ATP [cytosol] + H2O [cytosol] + Calcium [extracellular space] → ADP [cytosol] + Calcium [cytosol] + H+ [cytosol] + Phosphate [cytosol]
   Genes: WP_012473701.1

2. Glucose dehydrogenase (ubiquinone-8 as acceptor) (periplasm)
   Ubiquinone-8 [cytosol] + D-Glucose [periplasm] + H2O [periplasm] → Ubiquinol-8 [cytosol] + D-Gluconate [periplasm] + H+ [periplasm]
   Genes: WP_012474585.1

3. Hydrogenase (ubiquinone-8: 2 protons)
   2 H+ [cytosol] + H2 [cytosol] + Ubiquinone-8 [cytosol] → Ubiquinol-8 [cytosol] + 2 H+ [extracellular space]
   Genes: WP_012474989.1 and WP_012474990.1 and WP_012474991.1

4. Hydrogenase (ubiquinone-8: 2 protons) (periplasm)
   2 H+ [cytosol] + H2 [cytosol] + Ubiquinone-8 [cytosol] → Ubiquinol-8 [cytosol] + 2 H+ [periplasm]
   Genes: WP_012474989.1 and WP_012474990.1 and WP_012474991.1

5. Hydrogenase (menaquinone8: 2 protons) (periplasm)
   2 H+ [cytosol] + H2 [cytosol] + Menaquinone 8 [cytosol] → Menaquinol 8 [cytosol] + 2 H+ [periplasm]
   Genes: WP_012474989.1 and WP_012474990.1 and WP_012474991.1

6. Hydrogenase (Demethylmenaquinone-8: 2 protons), EC 1.18.99.1
   2-Demethylmenaquinone 8 [cytosol] + 2 H+ [cytosol] + H2 [cytosol] → 2-Demethylmenaquinol 8 [cytosol] + 2 H+ [extracellular space]
   Genes: WP_012474989.1 and WP_012474990.1 and WP_012474991.1

7. Hydrogenase (Demethylmenaquinone-8: 2 protons) (periplasm), EC 1.18.99.1
   2-Demethylmenaquinone 8 [cytosol] + 2 H+ [cytosol] + H2 [cytosol] → 2-Demethylmenaquinol 8 [cytosol] + 2 H+ [periplasm]
   Genes: WP_012474989.1 and WP_012474990.1 and WP_012474991.1

8. NADH dehydrogenase (menaquinone-8 & 0 protons)
   H+ + Menaquinone 8 + NADH → Menaquinol 8 + NAD+  (cytosol)
   Genes: WP_012474089.1

9. NADH dehydrogenase (ubiquinone-8 )
   H+ + NADH + Ubiquinone-8 → NAD+ + Ubiquinol-8  (cytosol)
   Genes: WP_012474089.1 or WP_012474995.1

10. NADH dehydrogenase (demethylmenaquinone-8 & 0 protons)
   2-Demethylmenaquinone 8 + H+ + NADH → 2-Demethylmenaquinol 8 + NAD+  (cytosol)
   Genes: WP_012474089.1

11. Thioredoxin reductase (NADPH), EC 1.8.1.9
   H+ + NADPH + Oxidized thioredoxin → NADP+ + Reduced thioredoxin  (cytosol)
   Genes: WP_012474374.1 or WP_012474627.1 or WP_012474874.1 or WP_012475128.1 or (WP_012474626.1 and WP_012474627.1) or (WP_012474627.1 and WP_012474874.1)

Genes: WP_012473701.1, WP_012474585.1, WP_012474989.1, WP_012474990.1, WP_012474991.1, WP_012474089.1, WP_012474995.1, WP_012474374.1, WP_012474627.1, WP_012474874.1, WP_012475128.1, WP_012474626.1

Subsystem: Oxidative Phosphorylation